# Fatty acid degradation - Lactococcus lactis subsp. cremoris UC509.9
KEGG pathway lli00071
Organism: Lactococcus lactis subsp. cremoris UC509.9 (Prokaryotes > Bacteria > Bacilli > Lactococcus)
Projected from a reference pathway through KEGG orthologs, so not all of it need apply to this organism.
Class: Metabolism > Lipid metabolism

Reactions
3-Oxohexanoyl-CoA <=> Butanoyl-CoA + Acetyl-CoA. Acetyl-CoA + Butanoyl-CoA <=> CoA + 3-Oxohexanoyl-CoA (R01177, EC 2.3.1.9). Catalysed by acetyl-CoA C-acetyltransferase: thiL (uc509_1526).
Acetoacetyl-CoA <=> Acetyl-CoA. 2 Acetyl-CoA <=> CoA + Acetoacetyl-CoA (R00238, EC 2.3.1.9). Catalysed by acetyl-CoA C-acetyltransferase: thiL.
Primary alcohol <=> Aldehyde. Primary alcohol + NAD+ <=> Aldehyde + NADH + H+ (R00623, EC 1.1.1.1). Catalysed by acetaldehyde dehydrogenase / alcohol dehydrogenase: adhE (uc509_2132); alcohol dehydrogenase, propanol-preferring: uc509_1761.
